Oscillatoria-nigro-viridis (paromita98/RECONSTRUCTION-OF-GENOME-SCALE-METABOLIC-MODEL): THIAZOLE-SYN-GS1
Organism: an organism or community that the file does not name
4 reactions and 5 genes.

1. 1-Deoxy-D-xylulose-5-phosphate pyruvate-lyase (carboxylating), EC 2.2.1.7, 4.1.3.37
   H+ + Pyruvate + Glyceraldehyde3-phosphate → CO2 + 1-deoxy-D-xylulose5-phosphate  (cytosol)
   Genes: NC_019729_1_4121925_4123823

2. thiazole synthase, EC 2.8.1.10
   1-deoxy-D-xylulose5-phosphate + Iminoglycine + C-terminal Gly-NH-CH(2)-C(O)SH residue → 2 H2O + (2R,5Z)-4-methyl-5-[2-(phosphonatooxy)ethylidene]-2,5-dihydro-1,3-thiazole-2-carboxylate + C-terminal Gly-Gly residue  (cytosol)
   Genes: NC_019729_1_4085311_4086093

3. RXN-9787, EC 2.8.1.7
   L-Cysteine + a [ThiI sulfur-carrier protein]-L-cysteine → L-Alanine + a ThiI persulfide  (cytosol)
   Genes: NC_019729_1_1604450_1603296 or NC_019729_1_2178272_2177136 or NC_019729_1_3831636_3830422

4. RXN-9788, EC 2.8.1.7
   2 Reducedferredoxin + a ThiI persulfide + Adenylated-ThiS-Proteins → AMP + 2 Oxidizedferredoxin + a [ThiI sulfur-carrier protein]-L-cysteine + C-terminal Gly-NH-CH(2)-C(O)SH residue  (cytosol)
   Genes: NC_019729_1_1604450_1603296 or NC_019729_1_2178272_2177136 or NC_019729_1_3831636_3830422

Genes: NC_019729_1_4121925_4123823, NC_019729_1_1604450_1603296, NC_019729_1_2178272_2177136, NC_019729_1_3831636_3830422, NC_019729_1_4085311_4086093